# Biosynthesis of cofactors - Helicobacter pylori G27
KEGG pathway hpg01240
Organism: Helicobacter pylori G27 (Prokaryotes > Bacteria > Campylobacterota > Helicobacter)
Derived from the reference map by orthology, which does not show that the pathway is active here.
Class: Pathway map

[Heme biosynthesis, plants and bacteria, glutamate => heme (module M00121, complete in this genome)]
Step 1: L-Glutamate => L-Glutamyl-tRNA(Glu). tRNA(Glu) + L-Glutamate + ATP <=> L-Glutamyl-tRNA(Glu) + Diphosphate + AMP (R05578, EC 6.1.1.17). Catalysed by glutamyl-tRNA synthetase: HPG27_434, HPG27_605.
Step 2: L-Glutamyl-tRNA(Glu) => (S)-4-Amino-5-oxopentanoate. L-Glutamyl-tRNA(Glu) + NADPH + H+ <=> (S)-4-Amino-5-oxopentanoate + tRNA(Glu) + NADP+ (R04109, EC 1.2.1.70). Catalysed by glutamyl-tRNA reductase: HPG27_219.
Step 3: (S)-4-Amino-5-oxopentanoate => 5-Aminolevulinate. 5-Aminolevulinate <=> (S)-4-Amino-5-oxopentanoate (R02272, EC 5.4.3.8). Catalysed by glutamate-1-semialdehyde 2,1-aminomutase: HPG27_285.
Step 4: 5-Aminolevulinate => Porphobilinogen. 2 5-Aminolevulinate <=> Porphobilinogen + 2 H2O (R00036, EC 4.2.1.24). Catalysed by porphobilinogen synthase: HPG27_149.
Step 5: Porphobilinogen => Hydroxymethylbilane. 4 Porphobilinogen + H2O <=> Hydroxymethylbilane + 4 Ammonia (R00084, EC 2.5.1.61). Catalysed by hydroxymethylbilane synthase: HPG27_217.
Step 6: Hydroxymethylbilane => Uroporphyrinogen III. Hydroxymethylbilane <=> Uroporphyrinogen III + H2O (R03165, EC 4.2.1.75). Catalysed by uroporphyrinogen-III synthase: HPG27_1168.
Step 7: Uroporphyrinogen III => Coproporphyrinogen III. Uroporphyrinogen III <=> Coproporphyrinogen III + 4 CO2 (R03197, EC 4.1.1.37). Catalysed by uroporphyrinogen decarboxylase: HPG27_565.
Step 8: Coproporphyrinogen III => Protoporphyrinogen IX. Coproporphyrinogen III + 2 S-Adenosyl-L-methionine <=> Protoporphyrinogen IX + 2 CO2 + 2 L-Methionine + 2 5'-Deoxyadenosine (R06895, EC 1.3.98.3). Catalysed by oxygen-independent coproporphyrinogen III oxidase: HPG27_627.
Step 9: Protoporphyrinogen IX => Protoporphyrin. Protoporphyrinogen IX + 3 Acceptor <=> Protoporphyrin + 3 Reduced acceptor (R12605, EC 1.3.99.-). Catalysed by protoporphyrinogen IX oxidase: HPG27_1407.
Step 10: Protoporphyrin => Heme. Protoporphyrin + Fe2+ <=> Heme + 2 H+ (R00310, EC 4.98.1.1). Catalysed by protoporphyrin/coproporphyrin ferrochelatase: HPG27_1021.

[Pyrimidine ribonucleotide biosynthesis, UMP => UDP/UTP,CDP/CTP (module M00052, complete in this genome)]
Step 1: UMP <=> UDP. ATP + UMP <=> ADP + UDP (R00158, EC 2.7.4.22). Catalysed by uridylate kinase: HPG27_734.
Step 2: UDP <=> UTP. ATP + UDP <=> ADP + UTP (R00156, EC 2.7.4.6). Catalysed by nucleoside-diphosphate kinase: HPG27_182.
Step 3: UTP => CTP. ATP + UTP + Ammonia <=> ADP + Orthophosphate + CTP (R00571, EC 6.3.4.2). Catalysed by CTP synthase: HPG27_326. Alternatively: ATP + UTP + L-Glutamine + H2O <=> ADP + Orthophosphate + CTP + L-Glutamate (R00573, EC 6.3.4.2). Catalysed by CTP synthase: HPG27_326.
Step 4: CTP <=> CDP. ATP + CDP <=> ADP + CTP (R00570, EC 2.7.4.6). Catalysed by nucleoside-diphosphate kinase: HPG27_182.

[Coenzyme A biosynthesis, pantothenate => CoA (module M00120, complete in this genome)]
Step 1: Pantothenate => D-4'-Phosphopantothenate. ATP + Pantothenate <=> ADP + D-4'-Phosphopantothenate (R03018, EC 2.7.1.33). Catalysed by type III pantothenate kinase: HPG27_816.
Step 2: D-4'-Phosphopantothenate => (R)-4'-Phosphopantothenoyl-L-cysteine. CTP + D-4'-Phosphopantothenate + L-Cysteine <=> CMP + Diphosphate + (R)-4'-Phosphopantothenoyl-L-cysteine (R04231, EC 6.3.2.5). Catalysed by phosphopantothenoylcysteine decarboxylase / phosphopantothenate---cysteine ligase: HPG27_799.
Step 3: (R)-4'-Phosphopantothenoyl-L-cysteine => Pantetheine 4'-phosphate. (R)-4'-Phosphopantothenoyl-L-cysteine <=> Pantetheine 4'-phosphate + CO2 (R03269, EC 4.1.1.36). Catalysed by phosphopantothenoylcysteine decarboxylase / phosphopantothenate---cysteine ligase: HPG27_799.
Step 4: Pantetheine 4'-phosphate => Dephospho-CoA. ATP + Pantetheine 4'-phosphate <=> Diphosphate + Dephospho-CoA (R03035, EC 2.7.7.3). Catalysed by pantetheine-phosphate adenylyltransferase: HPG27_1398.
Step 5: Dephospho-CoA => CoA. ATP + Dephospho-CoA <=> ADP + CoA (R00130, EC 2.7.1.24). Catalysed by dephospho-CoA kinase: HPG27_790.

[Biotin biosynthesis, pimeloyl-ACP/CoA => biotin (module M00123, complete in this genome)]
Step 1: Pimeloyl-[acyl-carrier protein] => 8-Amino-7-oxononanoate. Pimeloyl-[acyl-carrier protein] + L-Alanine <=> 8-Amino-7-oxononanoate + Acyl-carrier protein + CO2 (R10124, EC 2.3.1.47). Catalysed by 8-amino-7-oxononanoate synthase: bioF (HPG27_558).
Step 2: New starting compound: Pimeloyl-CoA => 8-Amino-7-oxononanoate. Pimeloyl-CoA + L-Alanine <=> 8-Amino-7-oxononanoate + CoA + CO2 (R03210, EC 2.3.1.47). Catalysed by 8-amino-7-oxononanoate synthase: bioF.
Step 3: 8-Amino-7-oxononanoate => 7,8-Diaminononanoate. S-Adenosyl-L-methionine + 8-Amino-7-oxononanoate <=> S-Adenosyl-4-methylthio-2-oxobutanoate + 7,8-Diaminononanoate (R03231, EC 2.6.1.62). Catalysed by adenosylmethionine---8-amino-7-oxononanoate aminotransferase: HPG27_923.
Step 4: 7,8-Diaminononanoate => Dethiobiotin. ATP + 7,8-Diaminononanoate + CO2 <=> ADP + Orthophosphate + Dethiobiotin (R03182, EC 6.3.3.3). Catalysed by dethiobiotin synthetase: bioD (HPG27_26).
Step 5: Dethiobiotin => Biotin. Dethiobiotin + Sulfur donor + 2 S-Adenosyl-L-methionine + 2 e- + 2 H+ <=> Biotin + 2 L-Methionine + 2 5'-Deoxyadenosine (R01078, EC 2.8.1.6). Catalysed by biotin synthase: HPG27_1329.

[Molybdenum cofactor biosynthesis, GTP => molybdenum cofactor (module M00880, complete in this genome)]
Step 1: GTP => (8S)-3',8-Cyclo-7,8-dihydroguanosine 5'-triphosphate. GTP + S-Adenosyl-L-methionine + Reduced acceptor <=> (8S)-3',8-Cyclo-7,8-dihydroguanosine 5'-triphosphate + 5'-Deoxyadenosine + L-Methionine + Acceptor (R09394, EC 4.1.99.22). Catalysed by GTP 3',8-cyclase: HPG27_725.
Step 2: (8S)-3',8-Cyclo-7,8-dihydroguanosine 5'-triphosphate => Precursor Z. (8S)-3',8-Cyclo-7,8-dihydroguanosine 5'-triphosphate + H2O <=> Precursor Z + Diphosphate (R11372, EC 4.6.1.17). Catalysed by cyclic pyranopterin monophosphate synthase: HPG27_754.
Step 3: Precursor Z => Molybdopterin. Precursor Z + 2 Thiocarboxy-[sulfur-carrier protein] <=> Molybdopterin + 2 Sulfur-carrier protein (R09395, EC 2.8.1.12). Catalysed by molybdopterin synthase catalytic subunit: HPG27_756.
Step 4: Molybdopterin => Adenylated molybdopterin. ATP + Molybdopterin <=> Diphosphate + Adenylated molybdopterin (R09726, EC 2.7.7.75). Catalysed by molybdopterin adenylyltransferase: HPG27_755.
Step 5: Adenylated molybdopterin => Molybdoenzyme molybdenum cofactor. Adenylated molybdopterin + Molybdate <=> Molybdoenzyme molybdenum cofactor + AMP + H2O (R09735, EC 2.10.1.1). Catalysed by molybdopterin molybdotransferase: HPG27_157.

[Menaquinone biosynthesis, modified futalosine pathway (module M00931, complete in this genome)]
Step 1: Chorismate => 3-[(1-Carboxyvinyl)oxy]benzoate. Chorismate <=> 3-[(1-Carboxyvinyl)oxy]benzoate + H2O (R10666, EC 4.2.1.151). Catalysed by chorismate dehydratase: HPG27_735.
Step 2: 3-[(1-Carboxyvinyl)oxy]benzoate => 6-Amino-6-deoxyfutalosine. S-Adenosyl-L-methionine + 3-[(1-Carboxyvinyl)oxy]benzoate + H2O <=> 6-Amino-6-deoxyfutalosine + L-Methionine + HCO3- (R10667, EC 2.5.1.120). Catalysed by aminodeoxyfutalosine synthase: HPG27_616.
Step 3: 6-Amino-6-deoxyfutalosine => Dehypoxanthine futalosine. 6-Amino-6-deoxyfutalosine + H2O <=> Dehypoxanthine futalosine + Adenine (R10668, EC 3.2.2.30). Catalysed by adenosylhomocysteine/aminodeoxyfutalosine nucleosidase: HPG27_82.
Step 4: Dehypoxanthine futalosine => Cyclic dehypoxanthine futalosine. Dehypoxanthine futalosine + S-Adenosyl-L-methionine <=> Cyclic dehypoxanthine futalosine + 5'-Deoxyadenosine + L-Methionine (R08588, EC 1.21.98.1). Catalysed by cyclic dehypoxanthinyl futalosine synthase: HPG27_618.
Step 5: Cyclic dehypoxanthine futalosine => 1,4-Dihydroxy-6-naphthoate. Cyclic dehypoxanthine futalosine <=> 1,4-Dihydroxy-6-naphthoate + Glycerone (R08589, EC 4.1.99.29). Catalysed by 5,8-dihydroxy-2-naphthoate synthase: HPG27_139.

[Adenine ribonucleotide biosynthesis, IMP => ADP,ATP (module M00049, complete in this genome)]
Step 1: IMP => N6-(1,2-Dicarboxyethyl)-AMP. GTP + IMP + L-Aspartate <=> GDP + Orthophosphate + N6-(1,2-Dicarboxyethyl)-AMP (R01135, EC 6.3.4.4). Catalysed by adenylosuccinate synthase: HPG27_234.
Step 2: N6-(1,2-Dicarboxyethyl)-AMP => AMP. N6-(1,2-Dicarboxyethyl)-AMP <=> Fumarate + AMP (R01083, EC 4.3.2.2). Catalysed by adenylosuccinate lyase: HPG27_1054.
Step 3: AMP => ADP. ATP + AMP <=> 2 ADP (R00127, EC 2.7.4.3). Catalysed by adenylate kinase: HPG27_578.
Step 4: ADP => ATP. ATP + NDP <=> ADP + Nucleoside triphosphate (R00331, EC 2.7.4.6). Catalysed by nucleoside-diphosphate kinase: HPG27_182.

[Pimeloyl-ACP biosynthesis, BioC-BioH pathway, malonyl-ACP => pimeloyl-ACP (module M00572, partly present)]
Step 1: Malonyl-[acyl-carrier protein] => Malonyl-[acp] methyl ester. S-Adenosyl-L-methionine + Malonyl-[acyl-carrier protein] <=> S-Adenosyl-L-homocysteine + Malonyl-[acp] methyl ester (R09543, EC 2.1.1.197). Catalysed by malonyl-CoA O-methyltransferase: HPG27_1199.
Step 2: Malonyl-[acp] methyl ester => 3-Ketoglutaryl-[acp] methyl ester. Malonyl-[acp] methyl ester + Malonyl-[acyl-carrier protein] <=> 3-Ketoglutaryl-[acp] methyl ester + CO2 + Acyl-carrier protein (R10115, EC 2.3.1.179). Catalysed by 3-oxoacyl-[acyl-carrier-protein] synthase II: HPG27_518.
Step 3: 3-Ketoglutaryl-[acp] methyl ester => 3-Hydroxyglutaryl-[acp] methyl ester. 3-Ketoglutaryl-[acp] methyl ester + NADPH + H+ <=> 3-Hydroxyglutaryl-[acp] methyl ester + NADP+ (R10116, EC 1.1.1.100). Catalysed by 3-oxoacyl-[acyl-carrier protein] reductase: HPG27_520.
Step 4: 3-Hydroxyglutaryl-[acp] methyl ester => Enoylglutaryl-[acp] methyl ester. 3-Hydroxyglutaryl-[acp] methyl ester <=> Enoylglutaryl-[acp] methyl ester + H2O (R10117, EC 4.2.1.59). Catalysed by 3-hydroxyacyl-[acyl-carrier-protein] dehydratase: HPG27_1321.
Step 5: Enoylglutaryl-[acp] methyl ester => Glutaryl-[acp] methyl ester. Enoylglutaryl-[acp] methyl ester + NADPH + H+ <=> Glutaryl-[acp] methyl ester + NADP+ (R10118, EC 1.3.1.10). Catalysed by enoyl-[acyl-carrier protein] reductase I: HPG27_179.
Step 6: Glutaryl-[acp] methyl ester => 3-Ketopimeloyl-[acp] methyl ester. Glutaryl-[acp] methyl ester + Malonyl-[acyl-carrier protein] <=> 3-Ketopimeloyl-[acp] methyl ester + CO2 + Acyl-carrier protein (R10119, EC 2.3.1.179). Catalysed by 3-oxoacyl-[acyl-carrier-protein] synthase II: HPG27_518.
Step 7: 3-Ketopimeloyl-[acp] methyl ester => 3-Hydroxypimeloyl-[acp] methyl ester. 3-Ketopimeloyl-[acp] methyl ester + NADPH + H+ <=> 3-Hydroxypimeloyl-[acp] methyl ester + NADP+ (R10120, EC 1.1.1.100). Catalysed by 3-oxoacyl-[acyl-carrier protein] reductase: HPG27_520.
Step 8: 3-Hydroxypimeloyl-[acp] methyl ester => Enoylpimeloyl-[acp] methyl ester. 3-Hydroxypimeloyl-[acp] methyl ester <=> Enoylpimeloyl-[acp] methyl ester + H2O (R10121, EC 4.2.1.59). Catalysed by 3-hydroxyacyl-[acyl-carrier-protein] dehydratase: HPG27_1321.
Step 9: Enoylpimeloyl-[acp] methyl ester => Pimeloyl-[acyl-carrier protein] methyl ester. Enoylpimeloyl-[acp] methyl ester + NADPH + H+ <=> Pimeloyl-[acyl-carrier protein] methyl ester + NADP+ (R10122, EC 1.3.1.10). Catalysed by enoyl-[acyl-carrier protein] reductase I: HPG27_179.
Step 10: Pimeloyl-[acyl-carrier protein] methyl ester => Pimeloyl-[acyl-carrier protein]. Reaction R09725. No gene is listed for this step.

[Riboflavin biosynthesis, plants and bacteria, GTP => riboflavin/FMN/FAD (module M00125, partly present)]
Step 1: GTP => 2,5-Diamino-6-(5-phospho-D-ribosylamino)pyrimidin-4(3H)-one. GTP + 4 H2O <=> Formate + 2,5-Diamino-6-(5-phospho-D-ribosylamino)pyrimidin-4(3H)-one + 2 Orthophosphate (R00425, EC 3.5.4.25). Catalysed by GTP cyclohydrolase II: HPG27_758; 3,4-dihydroxy 2-butanone 4-phosphate synthase / GTP cyclohydrolase II: HPG27_760.
Step 2: 2,5-Diamino-6-(5-phospho-D-ribosylamino)pyrimidin-4(3H)-one => 5-Amino-6-(5'-phosphoribosylamino)uracil. 2,5-Diamino-6-(5-phospho-D-ribosylamino)pyrimidin-4(3H)-one + H2O <=> 5-Amino-6-(5'-phosphoribosylamino)uracil + Ammonia (R03459, EC 3.5.4.26). Catalysed by diaminohydroxyphosphoribosylaminopyrimidine deaminase / 5-amino-6-(5-phosphoribosylamino)uracil reductase: HPG27_1429.
Step 3: 5-Amino-6-(5'-phosphoribosylamino)uracil => 5-Amino-6-(5'-phospho-D-ribitylamino)uracil. 5-Amino-6-(5'-phospho-D-ribitylamino)uracil + NADP+ <=> 5-Amino-6-(5'-phosphoribosylamino)uracil + NADPH + H+ (R03458, EC 1.1.1.193). Catalysed by diaminohydroxyphosphoribosylaminopyrimidine deaminase / 5-amino-6-(5-phosphoribosylamino)uracil reductase: HPG27_1429.
Step 4: 5-Amino-6-(5'-phospho-D-ribitylamino)uracil => 5-Amino-6-(1-D-ribitylamino)uracil. Reaction R07280. No gene is listed for this step.
Step 5: New starting compound: D-Ribulose 5-phosphate => L-3,4-Dihydroxybutan-2-one 4-phosphate. D-Ribulose 5-phosphate <=> L-3,4-Dihydroxybutan-2-one 4-phosphate + Formate (R07281, EC 4.1.99.12). Catalysed by 3,4-dihydroxy 2-butanone 4-phosphate synthase / GTP cyclohydrolase II: HPG27_760.
Step 6: 5-Amino-6-(1-D-ribitylamino)uracil + L-3,4-Dihydroxybutan-2-one 4-phosphate => 6,7-Dimethyl-8-(D-ribityl)lumazine. 5-Amino-6-(1-D-ribitylamino)uracil + L-3,4-Dihydroxybutan-2-one 4-phosphate <=> 6,7-Dimethyl-8-(D-ribityl)lumazine + 2 H2O + Orthophosphate (R04457, EC 2.5.1.78). Catalysed by 6,7-dimethyl-8-ribityllumazine synthase: HPG27_2.
Step 7: 6,7-Dimethyl-8-(D-ribityl)lumazine => Riboflavin. 2 6,7-Dimethyl-8-(D-ribityl)lumazine <=> Riboflavin + 5-Amino-6-(1-D-ribitylamino)uracil (R00066, EC 2.5.1.9). Catalysed by riboflavin synthase: HPG27_1511.
Step 8: Riboflavin => FMN. ATP + Riboflavin <=> ADP + FMN (R00549, EC 2.7.1.26). Catalysed by riboflavin kinase / FMN adenylyltransferase: HPG27_343.
Step 9: FMN => FAD. ATP + FMN <=> Diphosphate + FAD (R00161, EC 2.7.7.2). Catalysed by riboflavin kinase / FMN adenylyltransferase: HPG27_343.

[De novo pyrimidine biosynthesis, glutamine (+ PRPP) => UMP (module M00051, partly present)]
Step 1: L-Glutamine => Carbamoyl phosphate. 2 ATP + L-Glutamine + HCO3- + H2O <=> 2 ADP + Orthophosphate + L-Glutamate + Carbamoyl phosphate (R00575, EC 6.3.5.5). Catalysed by carbamoyl-phosphate synthase large subunit: HPG27_868; carbamoyl-phosphate synthase small subunit: HPG27_1181.
Step 2: Carbamoyl phosphate => N-Carbamoyl-L-aspartate. Carbamoyl phosphate + L-Aspartate <=> Orthophosphate + N-Carbamoyl-L-aspartate (R01397, EC 2.1.3.2). Catalysed by aspartate carbamoyltransferase catalytic subunit: HPG27_346.
Step 3: N-Carbamoyl-L-aspartate => (S)-Dihydroorotate. (S)-Dihydroorotate + H2O <=> N-Carbamoyl-L-aspartate (R01993, EC 3.5.2.3). Catalysed by dihydroorotase: pyrC (HPG27_245), HPG27_540.
Step 4: (S)-Dihydroorotate => Orotate. (S)-Dihydroorotate + Quinone <=> Orotate + Hydroquinone (R01868, EC 1.3.5.2). Catalysed by dihydroorotate dehydrogenase: HPG27_417.
Step 5: Orotate + 5-Phospho-alpha-D-ribose 1-diphosphate => Orotidine 5'-phosphate. Orotidine 5'-phosphate + Diphosphate <=> Orotate + 5-Phospho-alpha-D-ribose 1-diphosphate (R01870, EC 2.4.2.10). Catalysed by orotate phosphoribosyltransferase: HPG27_1202.
Step 6: Orotidine 5'-phosphate => UMP. Orotidine 5'-phosphate <=> UMP + CO2 (R00965, EC 4.1.1.23). Catalysed by orotidine-5'-phosphate decarboxylase: HPG27_5.

[Pantothenate biosynthesis, valine/L-aspartate => pantothenate (module M00119, partly present)]
Step 1: L-Valine <=> 3-Methyl-2-oxobutanoic acid. L-Valine + 2-Oxoglutarate <=> 3-Methyl-2-oxobutanoic acid + L-Glutamate (R01214, EC 2.6.1.42). Catalysed by branched-chain amino acid aminotransferase: HPG27_1391.
Step 2: 3-Methyl-2-oxobutanoic acid => 2-Dehydropantoate. 5,10-Methylenetetrahydrofolate + 3-Methyl-2-oxobutanoic acid + H2O <=> Tetrahydrofolate + 2-Dehydropantoate (R01226, EC 2.1.2.11). Catalysed by 3-methyl-2-oxobutanoate hydroxymethyltransferase: HPG27_370.
Step 3: 2-Dehydropantoate => (R)-Pantoate. Reaction R02472. No gene is listed for this step.
Step 4: New starting compound: L-Aspartate => beta-Alanine. L-Aspartate <=> beta-Alanine + CO2 (R00489, EC 4.1.1.11). Catalysed by aspartate 1-decarboxylase: HPG27_31.
Step 5: (R)-Pantoate + beta-Alanine => Pantothenate. ATP + (R)-Pantoate + beta-Alanine <=> AMP + Diphosphate + Pantothenate (R02473, EC 6.3.2.1). Catalysed by pantoate--beta-alanine ligase: HPG27_6.

[C1-unit interconversion, prokaryotes (module M00140, partly present)]
Step 1: Tetrahydrofolate => 5,10-Methylenetetrahydrofolate. 5,10-Methylenetetrahydrofolate + Glycine + H2O <=> Tetrahydrofolate + L-Serine (R00945, EC 2.1.2.1). Catalysed by glycine hydroxymethyltransferase: HPG27_169.
Step 2: 5,10-Methylenetetrahydrofolate <=> 5,10-Methenyltetrahydrofolate. 5,10-Methylenetetrahydrofolate + NADP+ <=> 5,10-Methenyltetrahydrofolate + NADPH (R01220, EC 1.5.1.5). Catalysed by methylenetetrahydrofolate dehydrogenase (NADP+) / methenyltetrahydrofolate cyclohydrolase: HPG27_536.
Step 3: 5,10-Methenyltetrahydrofolate <=> 10-Formyltetrahydrofolate. 5,10-Methenyltetrahydrofolate + H2O <=> 10-Formyltetrahydrofolate + H+ (R01655, EC 3.5.4.9). Catalysed by methylenetetrahydrofolate dehydrogenase (NADP+) / methenyltetrahydrofolate cyclohydrolase: HPG27_536.
Step 4: 10-Formyltetrahydrofolate => Tetrahydrofolate. Reaction R00943. No gene is listed for this step.

[NAD biosynthesis, aspartate => quinolinate => NAD (module M00115, partly present)]
Step 1: L-Aspartate => Iminoaspartate. Reaction R00481 or R07410 or R07407. No gene is listed for this step.
Step 2: Iminoaspartate => Quinolinate. Reaction R04292. No gene is listed for this step.
Step 3: Quinolinate => Nicotinate D-ribonucleotide. Nicotinate D-ribonucleotide + Diphosphate + CO2 <=> Quinolinate + 5-Phospho-alpha-D-ribose 1-diphosphate (R03348, EC 2.4.2.19). Catalysed by nicotinate-nucleotide pyrophosphorylase (carboxylating): HPG27_1303.
Step 4: Nicotinate D-ribonucleotide => Deamino-NAD+. ATP + Nicotinate D-ribonucleotide <=> Diphosphate + Deamino-NAD+ (R03005, EC 2.7.7.18). Catalysed by nicotinate-nucleotide adenylyltransferase: HPG27_1285.
Step 5: Deamino-NAD+ => NAD+. ATP + Deamino-NAD+ + Ammonia <=> AMP + Diphosphate + NAD+ (R00189, EC 6.3.1.5). Catalysed by NAD+ synthase: HPG27_311.

[Further reactions]
  4-Amino-2-methyl-5-(phosphooxymethyl)pyrimidine => 4-Amino-5-hydroxymethyl-2-methylpyrimidine diphosphate. ATP + 4-Amino-2-methyl-5-(phosphooxymethyl)pyrimidine <=> ADP + 4-Amino-5-hydroxymethyl-2-methylpyrimidine diphosphate (R04509, EC 2.7.4.7). Catalysed by hydroxymethylpyrimidine/phosphomethylpyrimidine kinase: HPG27_802.
  4-Amino-5-hydroxymethyl-2-methylpyrimidine diphosphate + 2-(2-Carboxy-4-methylthiazol-5-yl)ethyl phosphate => Thiamin monophosphate. 4-Amino-5-hydroxymethyl-2-methylpyrimidine diphosphate + 2-(2-Carboxy-4-methylthiazol-5-yl)ethyl phosphate <=> Thiamin monophosphate + Diphosphate + CO2 (R10712, EC 2.5.1.3). Catalysed by thiamine-phosphate pyrophosphorylase: HPG27_801.
  Demethylmenaquinol => Menaquinol. Demethylmenaquinol + S-Adenosyl-L-methionine <=> Menaquinol + S-Adenosyl-L-homocysteine (R09736, EC 2.1.1.163). Catalysed by demethylmenaquinone methyltransferase / 2-methoxy-6-polyprenyl-1,4-benzoquinol methylase: HPG27_1406.
  4-Hydroxybenzoate + all-trans-Polyprenyl diphosphate => 4-Hydroxy-3-polyprenylbenzoate. all-trans-Polyprenyl diphosphate + 4-Hydroxybenzoate <=> 4-Hydroxy-3-polyprenylbenzoate + Diphosphate (R05000, EC 2.5.1.39). Catalysed by 4-hydroxybenzoate polyprenyltransferase: HPG27_1308.
  4-Hydroxy-3-polyprenylbenzoate => 2-Polyprenylphenol. 2-Polyprenylphenol + CO2 <=> 4-Hydroxy-3-polyprenylbenzoate (R04985, EC 4.1.1.98). Catalysed by 4-hydroxy-3-polyprenylbenzoate decarboxylase: HPG27_1001; flavin prenyltransferase: HPG27_1399.
  2-Methoxy-6-all-trans-polyprenyl-1,4-benzoquinol => 5-Methoxy-2-methyl-3-(all-trans-polyprenyl)benzene-1,4-diol. S-Adenosyl-L-methionine + 2-Methoxy-6-all-trans-polyprenyl-1,4-benzoquinol <=> S-Adenosyl-L-homocysteine + 5-Methoxy-2-methyl-3-(all-trans-polyprenyl)benzene-1,4-diol (R09737, EC 2.1.1.201). Catalysed by demethylmenaquinone methyltransferase / 2-methoxy-6-polyprenyl-1,4-benzoquinol methylase: HPG27_1406.
  Coproporphyrin III => Fe-coproporphyrin III. Fe-coproporphyrin III + 2 H+ <=> Coproporphyrin III + Fe2+ (R11329, EC 4.99.1.9). Catalysed by protoporphyrin/coproporphyrin ferrochelatase: HPG27_1021.
  7,8-Dihydroneopterin => 6-(Hydroxymethyl)-7,8-dihydropterin. 7,8-Dihydroneopterin <=> Glycolaldehyde + 6-(Hydroxymethyl)-7,8-dihydropterin (R03504, EC 4.1.2.25). Catalysed by 7,8-dihydroneopterin aldolase/epimerase/oxygenase: HPG27_1434.
  6-(Hydroxymethyl)-7,8-dihydropterin => Dihydropteroate. 6-(Hydroxymethyl)-7,8-dihydropterin + 4-Aminobenzoate <=> Dihydropteroate + H2O (R03066, EC 2.5.1.15). Catalysed by dihydropteroate synthase: HPG27_1176.
  6-Hydroxymethyl-7,8-dihydropterin diphosphate => Dihydropteroate. 6-Hydroxymethyl-7,8-dihydropterin diphosphate + 4-Aminobenzoate <=> Diphosphate + Dihydropteroate (R03067, EC 2.5.1.15). Catalysed by dihydropteroate synthase: HPG27_1176.
  Dihydropteroate => Dihydrofolate. ATP + Dihydropteroate + L-Glutamate <=> ADP + Orthophosphate + Dihydrofolate (R02237, EC 6.3.2.12, 6.3.2.17). Catalysed by dihydrofolate synthase / folylpolyglutamate synthase: folC (HPG27_1483).
  D-Glucose 1-phosphate => UDP-glucose. UTP + D-Glucose 1-phosphate <=> Diphosphate + UDP-glucose (R00289, EC 2.7.7.9). Catalysed by UTP--glucose-1-phosphate uridylyltransferase: HPG27_608.
  3-Amino-2-oxopropyl phosphate => Pyridoxine phosphate. 3-Amino-2-oxopropyl phosphate + 1-Deoxy-D-xylulose 5-phosphate <=> Pyridoxine phosphate + Orthophosphate + 2 H2O (R05838, EC 2.6.99.2). Catalysed by pyridoxine 5-phosphate synthase: HPG27_1519.
  Thiamine => Thiamin diphosphate. ATP + Thiamine <=> AMP + Thiamin diphosphate (R00619, EC 2.7.6.2). Catalysed by thiamine pyrophosphokinase: HPG27_1241.
  6-Amino-6-deoxyfutalosine => Futalosine. 6-Amino-6-deoxyfutalosine + H2O <=> Futalosine + Ammonia (R10695, EC 3.5.4.40). Catalysed by aminodeoxyfutalosine deaminase: HPG27_246.
  8-Amino-7-(carboxyamino)nonanoate => Dethiobiotin. 8-Amino-7-(carboxyamino)nonanoate + ATP <=> Dethiobiotin + ADP + Orthophosphate (R12934, EC 6.3.3.3). Catalysed by dethiobiotin synthetase: bioD.
  Chorismate => 4-Amino-4-deoxychorismate. Chorismate + L-Glutamine <=> 4-Amino-4-deoxychorismate + L-Glutamate (R01716, EC 2.6.1.85). Catalysed by para-aminobenzoate synthetase / 4-amino-4-deoxychorismate lyase: HPG27_272.
  4-Amino-4-deoxychorismate => 4-Aminobenzoate. 4-Amino-4-deoxychorismate <=> 4-Aminobenzoate + Pyruvate (R05553, EC 4.1.3.38). Catalysed by para-aminobenzoate synthetase / 4-amino-4-deoxychorismate lyase: HPG27_272.
  GTP => 7,8-Dihydroneopterin 3'-triphosphate. GTP + H2O <=> 7,8-Dihydroneopterin 3'-triphosphate + Formate (R00424, EC 3.5.4.16). Catalysed by GTP cyclohydrolase IA: HPG27_877; GTP cyclohydrolase I: HPG27_907.
  7,8-Dihydroneopterin 3'-triphosphate => 6-Pyruvoyltetrahydropterin. 7,8-Dihydroneopterin 3'-triphosphate <=> 6-Pyruvoyltetrahydropterin + Triphosphate (R04286, EC 4.2.3.12). Catalysed by 6-pyruvoyltetrahydropterin/6-carboxytetrahydropterin synthase: HPG27_881.
  4-Methyl-5-(2-phosphooxyethyl)thiazole + 4-Amino-5-hydroxymethyl-2-methylpyrimidine diphosphate => Thiamin monophosphate. 4-Amino-5-hydroxymethyl-2-methylpyrimidine diphosphate + 4-Methyl-5-(2-phosphooxyethyl)thiazole <=> Diphosphate + Thiamin monophosphate (R03223, EC 2.5.1.3). Catalysed by thiamine-phosphate pyrophosphorylase: HPG27_801.
  NAD+ => NADP+. ATP + NAD+ <=> ADP + NADP+ (R00104, EC 2.7.1.23). Catalysed by NAD+ kinase: HPG27_1465.
  Tetrahydrofolate <=> THF-L-glutamate. ATP + Tetrahydrofolate + L-Glutamate <=> ADP + Orthophosphate + THF-L-glutamate (R00942, EC 6.3.2.17). Catalysed by dihydrofolate synthase / folylpolyglutamate synthase: folC.
  Thiamine => 5-(2-Hydroxyethyl)-4-methylthiazole + 4-Amino-5-hydroxymethyl-2-methylpyrimidine. Thiamine + H2O <=> 4-Amino-5-hydroxymethyl-2-methylpyrimidine + 5-(2-Hydroxyethyl)-4-methylthiazole + H+ (R02133, EC 3.5.99.2). Catalysed by thiaminase (transcriptional activator TenA): HPG27_1239.
  4-Amino-5-hydroxymethyl-2-methylpyrimidine => 4-Amino-2-methyl-5-(phosphooxymethyl)pyrimidine. ATP + 4-Amino-5-hydroxymethyl-2-methylpyrimidine <=> ADP + 4-Amino-2-methyl-5-(phosphooxymethyl)pyrimidine (R03471, EC 2.7.1.49). Catalysed by hydroxymethylpyrimidine/phosphomethylpyrimidine kinase: HPG27_802.
  5-(2-Hydroxyethyl)-4-methylthiazole => 4-Methyl-5-(2-phosphooxyethyl)thiazole. ATP + 5-(2-Hydroxyethyl)-4-methylthiazole <=> ADP + 4-Methyl-5-(2-phosphooxyethyl)thiazole (R04448, EC 2.7.1.50). Catalysed by hydroxyethylthiazole kinase: HPG27_803.
  L-Methionine => S-Adenosyl-L-methionine. Orthophosphate + Diphosphate + S-Adenosyl-L-methionine <=> ATP + L-Methionine + H2O (R00177, EC 2.5.1.6). Catalysed by S-adenosylmethionine synthetase: HPG27_181.
  L-Cysteine => [Enzyme]-S-sulfanylcysteine. [Enzyme]-cysteine + L-Cysteine <=> [Enzyme]-S-sulfanylcysteine + L-Alanine (R07460, EC 2.8.1.7). Catalysed by cysteine desulfurase: HPG27_201.
  THF-polyglutamate <=> THF-polyglutamate. ATP + THF-polyglutamate(n) + L-Glutamate <=> ADP + Orthophosphate + THF-polyglutamate(n+1) (R04241, EC 6.3.2.17). Catalysed by dihydrofolate synthase / folylpolyglutamate synthase: folC.

[Other genes on the map]
  HPG27_392: 7,8-dihydro-6-hydroxy methylpterin-pyrophosphokinase [K00950; EC 2.7.6.3]

[Modules complete in this genome]
  Adenine ribonucleotide biosynthesis, IMP => ADP,ATP (M00049)
  Pyrimidine ribonucleotide biosynthesis, UMP => UDP/UTP,CDP/CTP (M00052)
  Coenzyme A biosynthesis, pantothenate => CoA (M00120)
  Heme biosynthesis, plants and bacteria, glutamate => heme (M00121)
  Biotin biosynthesis, pimeloyl-ACP/CoA => biotin (M00123)
  Molybdenum cofactor biosynthesis, GTP => molybdenum cofactor (M00880)
  Menaquinone biosynthesis, modified futalosine pathway (M00931)
